ARGDEGRAD-PWY2 in an organism or community that the file does not name
Subsystem of EL (cumbof/muODE), a genome-scale metabolic model of an organism or community that the file does not name. It holds 5 reactions and 11 genes.

1. ATP:carbamate phosphotransferase (rxn00114_c0), EC 2.7.2.2
   CO2 + NH3 + ATP ⇌ 2 H+ + ADP + Carbamoylphosphate  (cytosol)
   Genes: CP001726_1_1943 or CP001726_1_673 or CP001726_1_679
   KEGG R00150; MetaNetX MNXR96482

2. ATP:carbamate phosphotransferase (rxn01016_c0), EC 2.7.2.2
   ATP + Carbamate ⇌ ADP + Carbamoylphosphate  (cytosol)
   Genes: CP001726_1_1943 or CP001726_1_673 or CP001726_1_679
   KEGG R01395; MetaNetX MNXR106966

3. Carbamoyl-phosphate:L-ornithine carbamoyltransferase (rxn01019_c0), EC 2.1.3.3
   Carbamoylphosphate + Ornithine → H+ + Phosphate + Citrulline  (cytosol)
   Genes: CP001726_1_1944 or CP001726_1_2187 or CP001726_1_2705 or CP001726_1_417 or CP001726_1_670 or CP001726_1_676
   KEGG R01398; MetaNetX MNXR102137

4. L-Arginine iminohydrolase (rxn00395_c0), EC 3.5.3.6
   H2O + L-Arginine → NH3 + Citrulline  (cytosol)
   Genes: CP001726_1_156 or CP001726_1_1945
   KEGG R00552; MetaNetX MNXR95941

5. carbamate hydro-lyase (rxn05064_c0), EC 3.5.1.110, 4.2.1.104
   2 H+ + Carbamate ⇌ CO2 + NH3  (cytosol)
   KEGG R07316; MetaNetX MNXR96481